Shewanella_oneidensis_MR-1_SEED_model (yw595/SEED): Thiamine metabolism
Organism: Shewanella oneidensis
4 reactions and 3 genes.
The model file names no subsystems; reactions are grouped by the subsystem or pathway that their identifiers have in BiGG, VMH, KEGG or MetaCyc, so a group may be only a fragment of its pathway.

- Pyruvate + H+ + Glyceraldehyde3-phosphate -> CO2 + 1-deoxy-D-xylulose5-phosphate in the cytosol. 1-Deoxy-D-xylulose-5-phosphate pyruvate-lyase (carboxylating) (EC 2.2.1.7), encoded by peg.1378.
- ATP + 4-Amino-5-phosphomethyl-2-methylpyrimidine -> ADP + 4-Amino-2-methyl-5-diphosphomethylpyrimidine in the cytosol. ATP:4-amino-2-methyl-5-phosphomethylpyrimidine phosphotransferase (EC 2.7.4.7), encoded by peg.2180.
- H+ + 4-Methyl-5--2-phosphoethyl-thiazole + 4-Amino-2-methyl-5-diphosphomethylpyrimidine -> PPi + Thiamine phosphate in the cytosol. 2-Methyl-4-amino-5-hydroxymethylpyrimidine-diphosphate:4-methyl-5- (EC 2.5.1.3), encoded by peg.2180.
- ATP + Thiamine phosphate <-> ADP + TPP in the cytosol. ATP:thiamin-phosphate phosphotransferase (EC 2.7.4.16), encoded by peg.3127.

Genes: peg.1378, peg.2180, peg.3127